1496.2544.PATRIC.KEGGprot.bhi (csbl/cdifficile_diet_interactions): Pentose and glucuronate interconversions
Organism: an organism or community that the file does not name
8 reactions and 17 genes.
The model file names no subsystems; reactions are grouped by the subsystem or pathway that their identifiers have in BiGG, VMH, KEGG or MetaCyc, so a group may be only a fragment of its pathway.
The model names genes by KEGG entries, such as cdc:CD196_2166. These are probably homologs, not this organism's own genes.

1. 2,3-cis-polyol(DPN) dehydrogenase (C3-5) (rxn37675_c), EC 1.1.1.9
   Xylitol + NAD ⇌ D-Lyxulose + NADH + H+  (cytosol)
   Genes: cdc:CD196_2166 or cdc:CD196_2167 or cdc:CD196_0447 or cdc:CD196_2134

2. D-xylose aldose-ketose-isomerase (rxn38835_c), EC 5.3.1.5
   alpha-D-Xylose ⇌ D-Lyxulose  (cytosol)
   Genes: cdc:CD196_2851

3. Xylulokinase (rxn32122_c), EC 2.7.1.17
   ATP + D-Lyxulose ⇌ D-Xylulose5-phosphate + ADP + H+  (cytosol)
   Genes: cdc:CD196_2852

4. L-ribulose-5-phosphate 4-epimerase (rxn04082_c), EC 5.1.3.4
   L-ribulose-5-phosphate ⇌ D-Xylulose5-phosphate  (cytosol)
   Genes: cdc:CD196_0046 or cdc:CD196_2133

5. GALU (rxn38117_c), EC 2.7.7.9
   Glucose-1-phosphate + UTP ⇌ UDP-glucose + PPi  (cytosol)
   Genes: cdf:CD630_34880 or cdc:CD196_2556

6. 2-Dehydro-3-Deoxy-D-Pentonate Glycolaldehyde-Lyase (Pyruvate-Forming) (rxn01306_c), EC 4.1.2.28
   2-Dehydro-3-deoxy-D-xylonate ⇌ Glycolaldehyde + Pyruvate  (cytosol)
   Genes: lrs:PX52LOC_00995 or cdc:CD196_2789

7. D-Altronate Hydro-Lyase (2-Dehydro-3-Deoxy-D-Gluconate-Forming) (rxn01122_c), EC 4.2.1.7
   D-Altronate → 2-keto-3-deoxygluconate + H2O  (cytosol)
   Genes: cdf:CD630_30020 or cdc:CD196_2721 or cdc:CD196_2792 or cdf:CD630_28710

8. 2,5-dioxopentanoate:NADP+ 5-oxidoreductase (rxn00196_c), EC 1.2.1.26, 1.2.1.3
   2,5-Dioxopentanoate + H2O + NADP ⇌ NADPH + 2-Oxoglutarate + 2 H+  (cytosol)
   Genes: cdc:CD196_2070

Genes: cdc:CD196_2166, cdc:CD196_2167, cdc:CD196_0447, cdc:CD196_2134, cdc:CD196_2851, cdf:CD630_34880, cdc:CD196_2556, lrs:PX52LOC_00995, cdc:CD196_2789, cdc:CD196_2852, cdf:CD630_30020, cdc:CD196_2721, cdc:CD196_2792, cdf:CD630_28710, cdc:CD196_0046, cdc:CD196_2133, cdc:CD196_2070